Pathway: Metabolic pathways - Hydrogenophaga crassostreae (part 7 of 9)
KEGG pathway hyl01100
Organism: Hydrogenophaga crassostreae (Prokaryotes > Bacteria > Betaproteobacteria > Hydrogenophaga)
Genes are placed on KEGG's reference pathway by orthology. The organism may not use every step.
Only part of this genome's gene assignments is listed here.

Further reactions:
- 3-Oxopropanoate <=> beta-Alanine. L-Alanine + 3-Oxopropanoate <=> Pyruvate + beta-Alanine (R00907, EC 2.6.1.18). Catalysed by beta-alanine--pyruvate transaminase: LPB072_22530.
- 3-Oxopropanoate <=> beta-Alanine. beta-Alanine + 2-Oxoglutarate <=> 3-Oxopropanoate + L-Glutamate (R00908, EC 2.6.1.19). Catalysed by 4-aminobutyrate aminotransferase: LPB072_00465.
- Propanoyl-CoA <=> Propanoyl phosphate. Propanoyl-CoA + Orthophosphate <=> Propanoyl phosphate + CoA (R00921, EC 2.3.1.8). Catalysed by phosphate acetyltransferase: LPB072_21835.
- Methylmalonate <=> (R)-Methylmalonyl-CoA. Methylmalonate + CoA + ATP <=> (R)-Methylmalonyl-CoA + AMP + Diphosphate (R03383, EC 6.2.1.-). Catalysed by malonyl-CoA/methylmalonyl-CoA synthetase: LPB072_09435.
- Propanoyl-CoA <=> 2-Methylacetoacetyl-CoA. Propanoyl-CoA + Acetyl-CoA <=> CoA + 2-Methylacetoacetyl-CoA (R00927, EC 2.3.1.16). Catalysed by acetyl-CoA acyltransferase: LPB072_04205, LPB072_04275, LPB072_15365, LPB072_21350.
- 2,5-Dichloro-4-oxohex-2-enedioate <=> 2,5-Dichloro-carboxymethylenebut-2-en-4-olide. 2,5-Dichloro-carboxymethylenebut-2-en-4-olide + H2O <=> 2,5-Dichloro-4-oxohex-2-enedioate (R06835, EC 3.1.1.45). Catalysed by carboxymethylenebutenolidase: LPB072_04280, LPB072_06215, LPB072_14395.
- L-Glutamate <=> L-Glutamine. L-Glutamine + H2O <=> L-Glutamate + Ammonia (R00256, EC 3.5.1.2, 6.3.5.5). Catalysed by glutaminase: LPB072_17470; carbamoyl-phosphate synthase large subunit: LPB072_10585; carbamoyl-phosphate synthase small subunit: LPB072_10570.
- L-Glutamate <=> D-Glutamate (R00260, EC 5.1.1.3). Catalysed by glutamate racemase: LPB072_13400.
- 2-Oxoglutarate <=> L-Glutamate. 2 L-Glutamate + NADP+ <=> L-Glutamine + 2-Oxoglutarate + NADPH + H+ (R00114, EC 1.4.1.13). Catalysed by glutamate synthase (NADPH) large chain: LPB072_04745; glutamate synthase (NADPH) small chain: gltD.
- 2-Oxoglutarate <=> L-Glutamate. L-Glutamate + NAD+ + H2O <=> 2-Oxoglutarate + Ammonia + NADH + H+ (R00243, EC 1.4.1.2). Catalysed by glutamate dehydrogenase: LPB072_17035.
- Glyoxylate <=> Glycolate. Glycolate + NADP+ <=> Glyoxylate + NADPH + H+ (R00465, EC 1.1.1.79). Catalysed by glyoxylate/hydroxypyruvate/2-ketogluconate reductase: LPB072_15880; glyoxylate/hydroxypyruvate reductase: LPB072_20275.
- (4R)-4-Hydroxy-2-oxoglutarate <=> L-erythro-4-Hydroxyglutamate. D-Aspartate + (4R)-4-Hydroxy-2-oxoglutarate <=> Oxaloacetate + L-erythro-4-Hydroxyglutamate (R05053, EC 2.6.1.21). Catalysed by D-alanine transaminase: LPB072_03275.
- Glyoxylate <=> Glycolate. Glycolate + Acceptor <=> Glyoxylate + Reduced acceptor (R00476, EC 1.1.99.14). Catalysed by glycolate dehydrogenase FAD-linked subunit: LPB072_00680; glycolate dehydrogenase FAD-binding subunit: LPB072_01180; glycolate dehydrogenase iron-sulfur subunit: LPB072_01175.
- Glycine <=> L-Threonine. L-Threonine <=> Glycine + Acetaldehyde (R00751, EC 4.1.2.48). Catalysed by threonine aldolase: LPB072_21520.
- D-Threonine <=> Glycine. D-Threonine <=> Glycine + Acetaldehyde (R08195, EC 4.1.2.42). Catalysed by D-threonine aldolase: LPB072_19995.
- Ammonia <=> Hydroxylamine. Ammonia + NAD+ + H2O <=> Hydroxylamine + NADH + H+ (R00143, EC 1.7.99.1). Catalysed by nitrite reductase (NO-forming) / hydroxylamine reductase: LPB072_17250.
- Pyruvate <=> (S)-Lactate. (S)-Lactate + 2 Ferricytochrome c <=> Pyruvate + 2 Ferrocytochrome c + 2 H+ (R00196, EC 1.1.2.3). Catalysed by L-lactate dehydrogenase (cytochrome): lldD (LPB072_07325), lldD (LPB072_18105).
- Acetate <=> Acetyl adenylate. ATP + Acetate <=> Diphosphate + Acetyl adenylate (R00316, EC 6.2.1.1). Catalysed by acetyl-CoA synthetase: LPB072_05340, LPB072_13390.
- Acetyl adenylate <=> Acetyl-CoA. Acetyl adenylate + CoA <=> AMP + Acetyl-CoA (R00236, EC 6.2.1.1). Catalysed by acetyl-CoA synthetase: LPB072_05340, LPB072_13390.
- Acetaldehyde <=> Acetate. Acetaldehyde + NAD+ + H2O <=> Acetate + NADH + H+ (R00710, EC 1.2.1.3). Catalysed by aldehyde dehydrogenase (NAD+): LPB072_04155, LPB072_14540, LPB072_20180.
- Acetaldehyde <=> Acetate. Acetaldehyde + NADP+ + H2O <=> Acetate + NADPH + H+ (R00711, EC 1.2.1.-). Catalysed by aldehyde dehydrogenase: LPB072_13770.
- Pyruvate <=> (R)-Lactate. (R)-Lactate + 2 Ferricytochrome c <=> Pyruvate + 2 Ferrocytochrome c + 2 H+ (R00197, EC 1.1.2.4). Catalysed by D-lactate dehydrogenase (cytochrome): LPB072_00770.
- Acetyl phosphate <=> Acetate. Acetyl phosphate + H2O <=> Acetate + Orthophosphate (R00317, EC 3.6.1.7). Catalysed by acylphosphatase: LPB072_00045.
- Pyruvate <=> Acetyl-CoA. Pyruvate + CoA + NAD+ <=> Acetyl-CoA + CO2 + NADH + H+ (R00209, EC 1.2.1.104). Catalysed by pyruvate dehydrogenase E1 component: LPB072_01585, LPB072_10620; dihydrolipoyl dehydrogenase: LPB072_10630, LPB072_10710; pyruvate dehydrogenase E2 component (dihydrolipoyllysine-residue acetyltransferase): LPB072_10625.
- Pyruvate <=> L-Cysteine. L-Cysteine + H2O <=> Hydrogen sulfide + Pyruvate + Ammonia (R00782, EC 4.4.1.13, 4.4.1.28). Catalysed by cysteine-S-conjugate beta-lyase: LPB072_10835; L-cysteine desulfidase: LPB072_05990.
- L-Cystine <=> Thiocysteine. L-Cystine + H2O <=> Pyruvate + Ammonia + Thiocysteine (R02408, EC 4.4.1.13). Catalysed by cysteine-S-conjugate beta-lyase: LPB072_10835.
- Pyruvate <=> D-Alanine. D-Alanine + 2-Oxoglutarate <=> Pyruvate + D-Glutamate (R01148, EC 2.6.1.21). Catalysed by D-alanine transaminase: LPB072_03275.
- D-Alanine <=> D-Alanyl-D-alanine. ATP + 2 D-Alanine <=> ADP + Orthophosphate + D-Alanyl-D-alanine (R01150, EC 6.3.2.4). Catalysed by D-alanine-D-alanine ligase: LPB072_20900.
- Pyruvate <=> D-Alanine. D-Amino acid + Pyruvate <=> 2-Oxo acid + D-Alanine (R01344, EC 2.6.1.21). Catalysed by D-alanine transaminase: LPB072_03275.
- Pyruvate <=> Mercaptopyruvate. Mercaptopyruvate + Thioredoxin <=> Hydrogen sulfide + Pyruvate + Thioredoxin disulfide (R03105, EC 2.8.1.2). Catalysed by thiosulfate/3-mercaptopyruvate sulfurtransferase: LPB072_14375.
- L-Cysteine + [Enzyme]-cysteine <=> [Enzyme]-S-sulfanylcysteine. [Enzyme]-cysteine + L-Cysteine <=> [Enzyme]-S-sulfanylcysteine + L-Alanine (R07460, EC 2.8.1.7). Catalysed by cysteine desulfurase: LPB072_13200.
- Phosphoenolpyruvate <=> Pyruvate. Nucleoside triphosphate + Pyruvate <=> NDP + Phosphoenolpyruvate (R02320, EC 2.7.1.40). Catalysed by pyruvate kinase: LPB072_21820.
- Oxaloacetate <=> L-Aspartate. L-Aspartate + H2O + Oxygen <=> Oxaloacetate + Ammonia + Hydrogen peroxide (R00357, EC 1.4.3.16). Catalysed by L-aspartate oxidase: LPB072_18460.
- 2-Oxoglutarate <=> Succinyl-CoA. 2-Oxoglutarate + CoA + NAD+ <=> Succinyl-CoA + CO2 + NADH + H+ (R08549, EC 1.2.1.105). Catalysed by dihydrolipoyl dehydrogenase: LPB072_10630, LPB072_10710; 2-oxoglutarate dehydrogenase E2 component (dihydrolipoamide succinyltransferase): LPB072_10705.
- D-Glutamate <=> D-Glutamine. D-Glutamine + H2O <=> D-Glutamate + Ammonia (R01579, EC 3.5.1.2). Catalysed by glutaminase: LPB072_17470.
- (3S)-Citramalyl-CoA <=> (S)-2-Methylmalate. Succinyl-CoA + (S)-2-Methylmalate <=> Succinate + (3S)-Citramalyl-CoA (R03154, EC 2.8.3.22). Catalysed by itaconate CoA-transferase: LPB072_14635.
- Succinate semialdehyde <=> 2,4-Dihydroxyhept-2-enedioate. Succinate semialdehyde + Pyruvate <=> 2,4-Dihydroxyhept-2-enedioate (R01647, EC 4.1.2.52). Catalysed by 4-hydroxy-2-oxoheptanedioate aldolase: LPB072_01805, LPB072_19510, LPB072_22735.
- 4-Hydroxybutanoic acid <=> Succinate semialdehyde. 4-Hydroxybutanoic acid + NAD+ <=> Succinate semialdehyde + NADH + H+ (R01644, EC 1.1.1.61). Catalysed by 4-hydroxybutyrate dehydrogenase: LPB072_10990.
- 2-Hydroxy-2,4-pentadienoate <=> 2-Hydroxy-6-oxoocta-2,4,7-trienoate. 2-Hydroxy-6-oxoocta-2,4,7-trienoate + H2O <=> 2-Hydroxy-2,4-pentadienoate + Acrylic acid (R05362, EC 3.7.1.9). Catalysed by 2-hydroxymuconate-semialdehyde hydrolase: LPB072_18175.
- 2-Hydroxy-6-oxoocta-2,4,7-trienoate <=> 3-Vinylcatechol. 3-Vinylcatechol + Oxygen <=> 2-Hydroxy-6-oxoocta-2,4,7-trienoate (R05404, EC 1.13.11.2). Catalysed by catechol 2,3-dioxygenase: LPB072_18160.
- 2-Methylpropanoyl-CoA <=> 2-Methylprop-2-enoyl-CoA. 2-Methylpropanoyl-CoA + Acceptor <=> 2-Methylprop-2-enoyl-CoA + Reduced acceptor (R02661, EC 1.3.8.1, 1.3.8.7). Catalysed by butyryl-CoA dehydrogenase: LPB072_20365; acyl-CoA dehydrogenase: LPB072_04190, LPB072_12045, LPB072_13020, LPB072_15380, LPB072_21165, LPB072_22105.
- 2-Methylprop-2-enoyl-CoA <=> (S)-3-Hydroxyisobutyryl-CoA. 2-Methylprop-2-enoyl-CoA + H2O <=> (S)-3-Hydroxyisobutyryl-CoA (R04224, EC 4.2.1.17). Catalysed by enoyl-CoA hydratase: LPB072_02940; 3-hydroxyacyl-CoA dehydrogenase / enoyl-CoA hydratase / 3-hydroxybutyryl-CoA epimerase: LPB072_10960.
- (S)-Methylmalonate semialdehyde <=> Propanoyl-CoA. (S)-Methylmalonate semialdehyde + CoA + NAD+ <=> Propanoyl-CoA + CO2 + NADH + H+ (R00935, EC 1.2.1.27). Catalysed by malonate-semialdehyde dehydrogenase (acetylating) / methylmalonate-semialdehyde dehydrogenase: LPB072_14460, LPB072_21775.
- (S)-Methylmalonate semialdehyde <=> Methylmalonate. (S)-Methylmalonate semialdehyde + NAD+ + H2O <=> Methylmalonate + NADH + H+ (R03869, EC 1.2.1.3). Catalysed by aldehyde dehydrogenase (NAD+): LPB072_04155, LPB072_14540, LPB072_20180.
- (S)-Methylmalonate semialdehyde <=> L-3-Aminoisobutanoate. L-Alanine + (S)-Methylmalonate semialdehyde <=> Pyruvate + L-3-Aminoisobutanoate (R04187, EC 2.6.1.18). Catalysed by beta-alanine--pyruvate transaminase: LPB072_22530.
- (9Z,12Z,15Z)-Octadecatrienoic acid <=> Phosphatidylcholine. Phosphatidylcholine + H2O <=> 1-Acyl-sn-glycero-3-phosphocholine + (9Z,12Z,15Z)-Octadecatrienoic acid (R07859, EC 3.1.1.4). Catalysed by phospholipase A1/A2: LPB072_18815.
- (9Z,12Z,15Z)-Octadecatrienoic acid <=> Phosphatidylcholine. Phosphatidylcholine + H2O <=> 2-Acyl-sn-glycero-3-phosphocholine + (9Z,12Z,15Z)-Octadecatrienoic acid (R07860, EC 3.1.1.32). Catalysed by phospholipase A1/A2: LPB072_18815.
- D-Phenylalanine <=> Phenylpyruvate. D-Phenylalanine + H2O + Quinone <=> Phenylpyruvate + Ammonia + Hydroquinone (R01374, EC 1.4.5.1). Catalysed by D-amino-acid dehydrogenase: LPB072_01445, LPB072_08275, LPB072_16330.
- Phenylpyruvate <=> 2-Hydroxyphenylacetate. Phenylpyruvate + Oxygen <=> 2-Hydroxyphenylacetate + CO2 (R01372, EC 1.13.11.27). Catalysed by 4-hydroxyphenylpyruvate dioxygenase: LPB072_20605.
- D-Phenylalanine <=> Phenylpyruvate. D-Phenylalanine + 2-Oxoglutarate <=> Phenylpyruvate + D-Glutamate (R01582, EC 2.6.1.21). Catalysed by D-alanine transaminase: LPB072_03275.
- 2-Phenylacetamide <=> Phenylacetic acid. 2-Phenylacetamide + H2O <=> Phenylacetic acid + Ammonia (R02540, EC 3.5.1.4). Catalysed by amidase: LPB072_06675.
- 2,5-Dihydroxybenzoate <=> Maleylpyruvate. 2,5-Dihydroxybenzoate + Oxygen <=> Maleylpyruvate (R02656, EC 1.13.11.4). Catalysed by gentisate 1,2-dioxygenase: LPB072_21935.
- Maleylpyruvate <=> 3-Fumarylpyruvate (R03868, EC 5.2.1.4). Catalysed by maleylpyruvate isomerase: LPB072_21945.
- 3-Fumarylpyruvate <=> Fumarate + Pyruvate. 3-Fumarylpyruvate + H2O <=> Fumarate + Pyruvate (R01085, EC 3.7.1.20). Catalysed by fumarylpyruvate hydrolase: LPB072_09675, LPB072_21940.
- L-Phenylalanine <=> 2-Phenylacetamide. L-Phenylalanine + Oxygen <=> 2-Phenylacetamide + CO2 (R00698, EC 1.11.1.21). Catalysed by catalase-peroxidase: LPB072_20735.
- L-Phenylalanine <=> L-Tyrosine. Tetrahydrobiopterin + L-Phenylalanine + Oxygen <=> Dihydrobiopterin + L-Tyrosine + H2O (R01795, EC 1.14.16.1). Catalysed by phenylalanine-4-hydroxylase: LPB072_20600.
- (S)-4-Hydroxymandelate <=> 4-Hydroxyphenylglyoxylate. (S)-4-Hydroxymandelate + Oxygen <=> 4-Hydroxyphenylglyoxylate + Hydrogen peroxide (R06633, EC 1.1.3.46). Catalysed by 4-hydroxymandelate oxidase: LPB072_15815.
- Mandelonitrile <=> Prunasin. Prunasin + H2O <=> Mandelonitrile + D-Glucose (R02558, EC 3.2.1.21). Catalysed by beta-glucosidase: LPB072_14855.
- Prunasin <=> Amygdalin. Prunasin + D-Glucose <=> Amygdalin + H2O (R02985, EC 3.2.1.21). Catalysed by beta-glucosidase: LPB072_14855.
- Quercetin <=> Isoquercitrin. Isoquercitrin + H2O <=> Quercetin + beta-D-Glucose (R13065, EC 3.2.1.21). Catalysed by beta-glucosidase: LPB072_14855.
- 4-Hydroxy-3-methoxy-benzaldehyde <=> Vanillate. 4-Hydroxy-3-methoxy-benzaldehyde + NAD+ + H2O <=> Vanillate + NADH + H+ (R05699, EC 1.2.1.67). Catalysed by vanillin dehydrogenase: LPB072_14055.
- Ferulate <=> Feruloyl-CoA. Ferulate + CoA + ATP <=> Feruloyl-CoA + Products of ATP breakdown (R05744, EC 6.2.1.34). Catalysed by trans-feruloyl-CoA synthase: LPB072_16175.
- 4-Coumaryl alcohol <=> p-Hydroxyphenyl lignin (R04007, EC 1.11.1.21). Catalysed by catalase-peroxidase: LPB072_20735.
- Coniferyl alcohol <=> Guaiacyl lignin (R02596, EC 1.11.1.21). Catalysed by catalase-peroxidase: LPB072_20735.
- Sinapyl alcohol <=> Syringyl lignin (R03919, EC 1.11.1.21). Catalysed by catalase-peroxidase: LPB072_20735.
- Itaconate <=> Itaconyl-CoA. ATP + Itaconate + CoA <=> ADP + Orthophosphate + Itaconyl-CoA (R02404, EC 6.2.1.5). Catalysed by succinyl-CoA synthetase alpha subunit: LPB072_22480; succinyl-CoA synthetase beta subunit: LPB072_22485.
- Itaconate <=> Itaconyl-CoA. Succinyl-CoA + Itaconate <=> Succinate + Itaconyl-CoA (R02407, EC 2.8.3.-). Catalysed by itaconate CoA-transferase: LPB072_14635.
- Glycerone phosphate <=> Methylglyoxal. Glycerone phosphate <=> Methylglyoxal + Orthophosphate (R01016, EC 4.2.3.3). Catalysed by methylglyoxal synthase: LPB072_14935.
- D-Fructose 6-phosphate <=> D-Fructose 1,6-bisphosphate. Diphosphate + D-Fructose 6-phosphate <=> Orthophosphate + D-Fructose 1,6-bisphosphate (R00764, EC 2.7.1.90). Catalysed by ATP-dependent phosphofructokinase / diphosphate-dependent phosphofructokinase: LPB072_18860.
- D-Ribulose 5-phosphate <=> D-Ribitol 5-phosphate. D-Ribitol 5-phosphate + NADP+ <=> D-Ribulose 5-phosphate + NADPH + H+ (R01525, EC 1.1.1.405). Catalysed by ribitol-5-phosphate 2-dehydrogenase (NADP+) / D-ribitol-5-phosphate cytidylyltransferase: LPB072_04595.
- D-Ribulose <=> Ribitol. Ribitol + NAD+ <=> D-Ribulose + NADH + H+ (R01895, EC 1.1.1.56). Catalysed by ribitol 2-dehydrogenase: LPB072_06640.
- GTP <=> Guanosine 3'-diphosphate 5'-triphosphate. ATP + GTP <=> AMP + Guanosine 3'-diphosphate 5'-triphosphate (R00429, EC 2.7.6.5). Catalysed by GTP pyrophosphokinase: LPB072_10445; GTP diphosphokinase / guanosine-3',5'-bis(diphosphate) 3'-diphosphatase: LPB072_18465.
- Guanosine 3'-diphosphate 5'-triphosphate <=> Guanosine 3',5'-bis(diphosphate). Guanosine 3'-diphosphate 5'-triphosphate + H2O <=> Guanosine 3',5'-bis(diphosphate) + Orthophosphate (R03409, EC 3.6.1.11, 3.6.1.40). Catalysed by exopolyphosphatase / guanosine-5'-triphosphate,3'-diphosphate pyrophosphatase: LPB072_12785.
- Guanosine 3',5'-bis(diphosphate) <=> GDP. Guanosine 3',5'-bis(diphosphate) + H2O <=> GDP + Diphosphate (R00336, EC 3.1.7.2). Catalysed by GTP diphosphokinase / guanosine-3',5'-bis(diphosphate) 3'-diphosphatase: LPB072_18465.
- GDP <=> GTP. GTP + Pyruvate <=> GDP + Phosphoenolpyruvate (R00430, EC 2.7.1.40). Catalysed by pyruvate kinase: LPB072_21820.
- GTP <=> 3',5'-Cyclic GMP. GTP <=> 3',5'-Cyclic GMP + Diphosphate (R00434, EC 4.6.1.1). Catalysed by adenylate cyclase: LPB072_11755, LPB072_22460.
- Xanthosine 5'-phosphate <=> Xanthosine. Xanthosine 5'-phosphate + H2O <=> Xanthosine + Orthophosphate (R02719, EC 3.1.3.5). Catalysed by 5'-nucleotidase: LPB072_02995; 5'/3'-nucleotidase: LPB072_13930.
- Xanthosine <=> Xanthine. Xanthosine + Orthophosphate <=> Xanthine + alpha-D-Ribose 1-phosphate (R02297, EC 2.4.2.1). Catalysed by purine/pyrimidine-nucleoside phosphorylase: LPB072_05400.
- dGTP <=> dGMP. dGTP + H2O <=> dGMP + Diphosphate (R01855, EC 3.6.1.-). Catalysed by XTP/dITP diphosphohydrolase: LPB072_05290.
- dGTP <=> Deoxyguanosine. dGTP + H2O <=> Deoxyguanosine + Triphosphate (R01856, EC 3.1.5.1). Catalysed by dGTPase: LPB072_04715.
- Deoxyguanosine <=> dGMP. dGMP + H2O <=> Deoxyguanosine + Orthophosphate (R01968, EC 3.1.3.5). Catalysed by 5'-nucleotidase: LPB072_02995; 5'/3'-nucleotidase: LPB072_13930.
- Dihydrofolate <=> Folate. Dihydrofolate + NAD+ <=> Folate + NADH + H+ (R02235, EC 1.5.1.3). Catalysed by dihydrofolate reductase: LPB072_09245.
- Folate <=> Tetrahydrofolate. Tetrahydrofolate + 2 NAD+ <=> Folate + 2 NADH + 2 H+ (R00937, EC 1.5.1.3). Catalysed by dihydrofolate reductase: LPB072_09245.
- Tetrahydrofolate <=> 10-Formyltetrahydrofolate. 10-Formyltetrahydrofolate + H2O <=> Formate + Tetrahydrofolate (R00944, EC 3.5.1.10). Catalysed by formyltetrahydrofolate deformylase: LPB072_00695.
- Folinic acid <=> 5,10-Methenyltetrahydrofolate. ATP + Folinic acid + H+ <=> ADP + Orthophosphate + 5,10-Methenyltetrahydrofolate (R02301, EC 6.3.3.2). Catalysed by 5-formyltetrahydrofolate cyclo-ligase: LPB072_19885.
- Tetrahydrofolate <=> 10-Formyltetrahydrofolate. L-Methionyl-tRNA + 10-Formyltetrahydrofolate <=> Tetrahydrofolate + N-Formylmethionyl-tRNA (R03940, EC 2.1.2.9). Catalysed by methionyl-tRNA formyltransferase: LPB072_22275.
- Tetrahydrofolate <=> 5,10-Methenyltetrahydrofolate. 5'-Phosphoribosylglycinamide + 5,10-Methenyltetrahydrofolate + H2O <=> 5'-Phosphoribosyl-N-formylglycinamide + Tetrahydrofolate (R04326, EC 2.1.2.2). Catalysed by phosphoribosylglycinamide formyltransferase 1: LPB072_05630.
- Folate <=> Tetrahydrofolate. Tetrahydrofolate + 2 NADP+ <=> Folate + 2 NADPH + 2 H+ (R00940, EC 1.5.1.3). Catalysed by dihydrofolate reductase: LPB072_09245.
- Dihydrofolate <=> Folate. Dihydrofolate + NADP+ <=> Folate + NADPH + H+ (R02236, EC 1.5.1.3). Catalysed by dihydrofolate reductase: LPB072_09245.
- L-Methionine <=> Methanethiol. O-Acetyl-L-homoserine + Methanethiol <=> L-Methionine + Acetate (R00651, EC 2.5.1.49). Catalysed by O-acetylhomoserine (thiol)-lyase: LPB072_09330, LPB072_20125.
- Thiosulfate <=> Sulfite. Thiosulfate + Cyanide ion <=> Sulfite + Thiocyanate (R01931, EC 2.8.1.1). Catalysed by thiosulfate/3-mercaptopyruvate sulfurtransferase: LPB072_14375; thiosulfate sulfurtransferase: LPB072_17660.
- P1,P4-Bis(5'-adenosyl)tetraphosphate <=> ADP. P1,P4-Bis(5'-adenosyl)tetraphosphate + H2O <=> 2 ADP (R00125, EC 3.6.1.41). Catalysed by bis(5'-nucleosyl)-tetraphosphatase (symmetrical): LPB072_04040.
- AMP <=> Adenine. AMP + H2O <=> Adenine + D-Ribose 5-phosphate (R00182, EC 3.2.2.4). Catalysed by AMP nucleosidase: LPB072_20765.
- AMP <=> Adenosine. ATP + Adenosine <=> ADP + AMP (R00185, EC 2.7.1.20). Catalysed by adenosine kinase: LPB072_20775.
- Adenosine <=> Adenine. Adenosine + Orthophosphate <=> Adenine + alpha-D-Ribose 1-phosphate (R01561, EC 2.4.2.1). Catalysed by purine-nucleoside/S-methyl-5'-thioadenosine phosphorylase / adenosine deaminase: LPB072_09715; purine/pyrimidine-nucleoside phosphorylase: LPB072_05400.
- AMP <=> Adenine. AMP + Diphosphate <=> Adenine + 5-Phospho-alpha-D-ribose 1-diphosphate (R00190, EC 2.4.2.7). Catalysed by adenine phosphoribosyltransferase: LPB072_22860.
- ATP <=> 3',5'-Cyclic AMP. ATP <=> 3',5'-Cyclic AMP + Diphosphate (R00089, EC 4.6.1.1). Catalysed by adenylate cyclase: LPB072_11755, LPB072_22460.
- dATP <=> dADP. dATP + Pyruvate <=> dADP + Phosphoenolpyruvate (R01138, EC 2.7.1.40). Catalysed by pyruvate kinase: LPB072_21820.
- dADP <=> dAMP. ATP + dAMP <=> ADP + dADP (R01547, EC 2.7.4.3). Catalysed by adenylate kinase: LPB072_12965.
- dAMP <=> Deoxyadenosine. dAMP + H2O <=> Deoxyadenosine + Orthophosphate (R02088, EC 3.1.3.5). Catalysed by 5'-nucleotidase: LPB072_02995; 5'/3'-nucleotidase: LPB072_13930.
- S-Sulfanylglutathione <=> Sulfite. S-Sulfanylglutathione + Oxygen + H2O <=> Glutathione + Sulfite (R08678, EC 1.13.11.18). Catalysed by sulfur dioxygenase: LPB072_03610.
- L-Methionine <=> Methanethiol. L-Methionine + H2O <=> Methanethiol + Ammonia + 2-Oxobutanoate (R00654, EC 4.4.1.11). Catalysed by methionine-gamma-lyase: LPB072_01595, LPB072_02515.
- Cob(I)yrinate a,c diamide <=> Adenosyl cobyrinate a,c diamide. Cob(I)yrinate a,c diamide + ATP <=> Adenosyl cobyrinate a,c diamide + Triphosphate (R05220, EC 2.5.1.17). Catalysed by cob(I)alamin adenosyltransferase: LPB072_00780; cob(I)alamin adenosyltransferase: LPB072_09575.
- 1-(5'-Phosphoribosyl)-5-amino-4-imidazolecarboxamide <=> 5-Amino-4-imidazolecarboxyamide. 1-(5'-Phosphoribosyl)-5-amino-4-imidazolecarboxamide + Diphosphate <=> 5-Amino-4-imidazolecarboxyamide + 5-Phospho-alpha-D-ribose 1-diphosphate (R04378, EC 2.4.2.7). Catalysed by adenine phosphoribosyltransferase: LPB072_22860.
- Hypoxanthine <=> Adenine. Adenine + H2O <=> Hypoxanthine + Ammonia (R01244, EC 3.5.4.2). Catalysed by adenine deaminase: LPB072_06305.
- IMP <=> GMP. IMP + Ammonia + NADP+ <=> GMP + NADPH + H+ (R01134, EC 1.7.1.7). Catalysed by GMP reductase: LPB072_14475.
- Dimethylallyl diphosphate <=> tRNA containing 6-isopentenyladenosine. Dimethylallyl diphosphate + tRNA adenine <=> Diphosphate + tRNA containing 6-isopentenyladenosine (R01122, EC 2.5.1.75). Catalysed by tRNA dimethylallyltransferase: LPB072_14810.
- 3-Methyl-2-oxobutanoic acid <=> L-Valine. L-Valine + Pyruvate <=> 3-Methyl-2-oxobutanoic acid + L-Alanine (R01215, EC 2.6.1.66). Catalysed by alanine-synthesizing transaminase: LPB072_08130.
- alpha-D-Glucose <=> D-Fructose (R00878, EC 5.3.1.5). Catalysed by xylose isomerase: LPB072_03170.
- D-Fructose <=> D-Fructose 6-phosphate. ATP + D-Fructose <=> ADP + D-Fructose 6-phosphate (R00760, EC 2.7.1.4). Catalysed by fructokinase: LPB072_14905.
- D-Fructose 1-phosphate <=> Glycerone phosphate. D-Fructose 1-phosphate <=> Glycerone phosphate + D-Glyceraldehyde (R02568, EC 4.1.2.13). Catalysed by fructose-bisphosphate aldolase, class II: LPB072_18335, LPB072_21810.
- D-Mannose <=> D-Mannose 6-phosphate. Protein N(pi)-phospho-L-histidine + D-Mannose <=> Protein histidine + D-Mannose 6-phosphate (R02630, EC 2.7.1.191). Catalysed by mannose PTS system EIIA component: LPB072_02015.
- alpha-D-Glucose <=> beta-D-Glucose (R01602, EC 5.1.3.3). Catalysed by aldose 1-epimerase: LPB072_01670.
- beta-D-Glucose <=> beta-D-Glucose 6-phosphate. ATP + beta-D-Glucose <=> ADP + beta-D-Glucose 6-phosphate (R01600, EC 2.7.1.2). Catalysed by glucokinase: LPB072_14870.
- CMP <=> Cytidine. CMP + H2O <=> Cytidine + Orthophosphate (R00511, EC 3.1.3.5). Catalysed by 5'-nucleotidase: LPB072_02995; 5'/3'-nucleotidase: LPB072_13930.
- Cytidine <=> Cytosine. Cytidine + Orthophosphate <=> Cytosine + alpha-D-Ribose 1-phosphate (R02296, EC 2.4.2.2). Catalysed by purine/pyrimidine-nucleoside phosphorylase: LPB072_05400.
- dCTP <=> dUTP. dCTP + H2O <=> dUTP + Ammonia (R02325, EC 3.5.4.13). Catalysed by dCTP deaminase: LPB072_04010.
- dUDP <=> dUMP. ATP + dUMP <=> ADP + dUDP (R02098, EC 2.7.4.9). Catalysed by dTMP kinase: LPB072_11030.
- D-Lysine <=> 6-Amino-2-oxohexanoate. D-Lysine + 2-Oxo acid <=> 6-Amino-2-oxohexanoate + D-Amino acid (R02851, EC 2.6.1.21). Catalysed by D-alanine transaminase: LPB072_03275.
- L-Serine <=> Dehydroalanine. L-Serine <=> Dehydroalanine + H2O (R00590, EC 4.3.1.17). Catalysed by L-serine dehydratase: LPB072_08270.
- L-Serine <=> 5,10-Methylenetetrahydromethanopterin. L-Serine + 5,6,7,8-Tetrahydromethanopterin <=> 5,10-Methylenetetrahydromethanopterin + Glycine + H2O (R09099, EC 2.1.2.1). Catalysed by glycine hydroxymethyltransferase: glyA, LPB072_15960.
- D-Glycerate <=> 2-Hydroxy-3-oxopropanoate. D-Glycerate + NAD+ <=> 2-Hydroxy-3-oxopropanoate + NADH + H+ (R01745, EC 1.1.1.60). Catalysed by 2-hydroxy-3-oxopropionate reductase: LPB072_14660, LPB072_22725.
- D-Glycerate <=> 2-Hydroxy-3-oxopropanoate. D-Glycerate + NADP+ <=> 2-Hydroxy-3-oxopropanoate + NADPH + H+ (R01747, EC 1.1.1.60). Catalysed by 2-hydroxy-3-oxopropionate reductase: LPB072_14660, LPB072_22725.
- N-Acetyl-D-glucosamine <=> N-Acetyl-alpha-D-glucosamine 1-phosphate. N-Acetyl-D-glucosamine + ATP <=> N-Acetyl-alpha-D-glucosamine 1-phosphate + ADP (R08968, EC 2.7.1.162, 2.7.1.-). Catalysed by N-acetylmuramate 1-kinase: LPB072_22660.
- Chitobiose <=> N-Acetyl-D-glucosamine. Chitobiose + H2O <=> 2 N-Acetyl-D-glucosamine (R00022, EC 3.2.1.52). Catalysed by beta-N-acetylhexosaminidase: LPB072_16730.
- Uroporphyrinogen I <=> Coproporphyrinogen I. Uroporphyrinogen I <=> Coproporphyrinogen I + 4 CO2 (R04972, EC 4.1.1.37). Catalysed by uroporphyrinogen decarboxylase: LPB072_03660.
- Heme <=> Heme O. Heme + H2O + trans,trans-Farnesyl diphosphate <=> Heme O + Diphosphate (R07411, EC 2.5.1.141). Catalysed by heme o synthase: LPB072_19065.
- L-Proline <=> Hydroxyproline. L-Proline + 2-Oxoglutarate + Oxygen <=> Hydroxyproline + Succinate + CO2 (R01252, EC 1.14.11.2). Catalysed by prolyl 4-hydroxylase: LPB072_18915.
- Hydroxyproline <=> L-1-Pyrroline-3-hydroxy-5-carboxylate. Hydroxyproline + NAD+ <=> L-1-Pyrroline-3-hydroxy-5-carboxylate + NADH + H+ (R03291, EC 1.5.1.2). Catalysed by pyrroline-5-carboxylate reductase: LPB072_03715.
- Hydroxyproline <=> L-1-Pyrroline-3-hydroxy-5-carboxylate. Hydroxyproline + NADP+ <=> L-1-Pyrroline-3-hydroxy-5-carboxylate + NADPH + H+ (R03293, EC 1.5.1.2). Catalysed by pyrroline-5-carboxylate reductase: LPB072_03715.
- UMP <=> Uridine. UMP + H2O <=> Uridine + Orthophosphate (R00963, EC 3.1.3.5). Catalysed by 5'-nucleotidase: LPB072_02995; 5'/3'-nucleotidase: LPB072_13930.
- UMP <=> Uracil. UMP + Diphosphate <=> Uracil + 5-Phospho-alpha-D-ribose 1-diphosphate (R00966, EC 2.4.2.9). Catalysed by uracil phosphoribosyltransferase: LPB072_05915; pyrimidine operon attenuation protein / uracil phosphoribosyltransferase: LPB072_19350.
- Riboflavin <=> FMN. FMN + H2O <=> Riboflavin + Orthophosphate (R00548, EC 3.1.3.102). Catalysed by FMN hydrolase / 5-amino-6-(5-phospho-D-ribitylamino)uracil phosphatase: LPB072_13550.
- Thiamin diphosphate <=> Thiamin monophosphate. Thiamin diphosphate + H2O <=> Thiamin monophosphate + Orthophosphate (R00615, EC 3.6.1.-). Catalysed by ribosome biogenesis GTPase / thiamine phosphate phosphatase: LPB072_06970.
- Thiamin diphosphate <=> Thiamin triphosphate. Thiamin diphosphate + ADP <=> Thiamin triphosphate + AMP (R11319, EC 2.7.4.3). Catalysed by adenylate kinase: LPB072_12965.
- Inositol 1-phosphate <=> myo-Inositol. Inositol 1-phosphate + H2O <=> myo-Inositol + Orthophosphate (R01185, EC 3.1.3.25). Catalysed by myo-inositol-1(or 4)-monophosphatase: LPB072_17380.
- Menaquinone <=> Menaquinol. Menaquinone + H+ + NADH <=> Menaquinol + NAD+ (R02964, EC 1.6.5.2). Catalysed by NAD(P)H dehydrogenase (quinone): LPB072_08550; NAD(P)H dehydrogenase (quinone): LPB072_09415, LPB072_13995, LPB072_18055.
- 4-Hydroxybenzaldehyde <=> 4-Cresol. 4-Cresol + 4 Oxidized azurin + H2O <=> 4-Hydroxybenzaldehyde + 4 Reduced azurin + 4 H+ (R02675, EC 1.17.9.1). Catalysed by 4-cresol dehydrogenase (hydroxylating) flavoprotein subunit: LPB072_05845.
- 3,4-Dihydroxybenzoate <=> 4-Carboxy-2-hydroxymuconate semialdehyde. 3,4-Dihydroxybenzoate + Oxygen <=> 4-Carboxy-2-hydroxymuconate semialdehyde (R01632, EC 1.13.11.8). Catalysed by protocatechuate 4,5-dioxygenase, alpha chain: LPB072_15990, LPB072_16070; protocatechuate 4,5-dioxygenase, beta chain: LPB072_15985, LPB072_16065.
- 4-Hydroxybenzoate <=> 3,4-Dihydroxybenzoate. 4-Hydroxybenzoate + Oxygen + NADPH + H+ <=> 3,4-Dihydroxybenzoate + NADP+ + H2O (R01298, EC 1.14.13.2). Catalysed by p-hydroxybenzoate 3-monooxygenase: LPB072_07785, LPB072_12310.
- 2-Polyprenyl-6-methoxy-1,4-benzoquinone <=> 2-Polyprenyl-3-methyl-6-methoxy-1,4-benzoquinone. 2-Polyprenyl-6-methoxy-1,4-benzoquinone + S-Adenosyl-L-methionine <=> 2-Polyprenyl-3-methyl-6-methoxy-1,4-benzoquinone + S-Adenosyl-L-homocysteine (R08774). Catalysed by demethylmenaquinone methyltransferase / 2-methoxy-6-polyprenyl-1,4-benzoquinol methylase: LPB072_05095.
- 2-Polyprenyl-3-methyl-6-methoxy-1,4-benzoquinone <=> 2-Polyprenyl-3-methyl-5-hydroxy-6-methoxy-1,4-benzoquinone. 2-Polyprenyl-3-methyl-6-methoxy-1,4-benzoquinone + Reduced acceptor + Oxygen <=> 2-Polyprenyl-3-methyl-5-hydroxy-6-methoxy-1,4-benzoquinone + Acceptor + H2O (R08775, EC 1.14.13.-). Catalysed by 3-demethoxyubiquinol 3-hydroxylase: LPB072_03075.
